One subsystem of SGB_006 (petemeng/metagenomics-best-practices), a genome-scale metabolic model of an organism or community that the file does not name: 6 reactions and 2 genes.

1. S-Formylglutathione hydrolase, EC 3.1.2.12
   H2O + S-Formylglutathione → H+ + Formate + GSH  (cytosol)
   Genes: SGB_006__k141_8422_5
   KEGG R00527; MetaNetX MNXR104357

2. S-(hydroxymethyl)glutathione synthase, EC 4.4.1.22
   GSH + Formaldehyde ⇌ S-(Hydroxymethyl)glutathione  (cytosol)
   KEGG R06982; MetaNetX MNXR99239

3. S-(hydroxymethyl)glutathione dehydrogenase, EC 1.1.1.284
   NAD + S-(Hydroxymethyl)glutathione → H+ + NADH + S-Formylglutathione  (cytosol)
   Genes: SGB_006__k141_8422_6
   KEGG R06983; MetaNetX MNXR99237

4. NAD-linked formaldehyde dehydrogenase, EC 1.1.1.284
   NAD + GSH + Formaldehyde ⇌ H+ + NADH + S-Formylglutathione  (cytosol)
   Genes: SGB_006__k141_8422_6

5. S-(hydroxymethyl)glutathione:NADP+ oxidoreductase, EC 1.1.1.284
   NADP + S-(Hydroxymethyl)glutathione → H+ + NADPH + S-Formylglutathione  (cytosol)
   Genes: SGB_006__k141_8422_6
   KEGG R07140; MetaNetX MNXR110840

6. formaldehyde glutathione ligase (spontaneous), EC 4.4.1.22
   GSH + Formaldehyde ⇌ hydroxymethylglutathione  (cytosol)
   KEGG R06982; MetaNetX MNXR99239

Subsystem: formaldehyde oxidation II (glutathione-dependent)